Tryptophan metabolism in Streptococcus agalactiae A909
Subsystem of AGORA 1.03 Streptococcus agalactiae A909, a genome-scale metabolic model of Streptococcus agalactiae A909. It holds 4 reactions and 2 genes.

1. 5-Hydroxy-L-Tryptophan Decarboxy-Lyase (5HLTDL), EC 4.1.1.28
   5-hydroxy-L-tryptophan + proton -> carbon dioxide + serotonin(1+)  (cytosol)
   Genes: g.352.peg.1754

2. 5-Hydroxykynurenamine Decarboxy-Lyase (5HXKYNDCL), EC 4.1.1.28
   5-hydroxykynurenine + proton -> 5-Hydroxykynurenamine + carbon dioxide  (cytosol)
   Genes: g.352.peg.1754

3. Acetyl Coenzyme A C-Acetyltransferase (ACACT1r), EC 2.3.1.9
   2 Acetyl-CoA <-> Acetoacetyl-CoA + Coenzyme A  (cytosol)
   Genes: g.352.peg.1474 or g.352.peg.1474

4. L-Tryptophan Decarboxy-Lyase (LTDCL), EC 4.1.1.28
   proton + L-tryptophan -> carbon dioxide + tryptaminium  (cytosol)
   Genes: g.352.peg.1754